Path2Models BMID000000141594: Tryptophan metabolism
Organism: Pelagibacterium halotolerans (strain JCM 15775 / CGMCC 1.7692 / B2)
11 reactions and 17 genes.
The model assigns no subsystems; reactions are grouped by the KEGG pathway of their KEGG reaction, so a group may be only a fragment of its pathway. Arrows are two-way because the pipeline did not curate directions.

1. (S)-3-Hydroxybutanoyl-CoA hydro-lyase (MNXR1863_i), EC 4.2.1.-, 4.2.1.116, 4.2.1.17, 4.2.1.55
   H2O + crotonoyl-CoA(4-) ⇌ (S)-3-hydroxybutanoyl-CoA(4-)  (intracellular)
   Genes: KKY_2525 or KKY_3111 or KKY_2680 or MetaCyc_GJXT_151_MONOMER or MetaCyc_GJXT_153_MONOMER or MetaCyc_GJXT_2316_MONOMER or MetaCyc_GJXT_2675_MONOMER
   KEGG R03026

2. (S)-3-Hydroxybutanoyl-CoA:NAD+ oxidoreductase (MNXR2899_i), EC 1.1.1.157, 1.1.1.211, 1.1.1.35
   H(+) + NADH(2-) + acetoacetyl-CoA(4-) ⇌ (S)-3-hydroxybutanoyl-CoA(4-) + NAD(+)  (intracellular)
   Genes: KKY_2525
   KEGG R01975

3. 2-oxoadipate dehydrogenase complex (MNXR103_i), EC 1.2.1.52, 1.2.4.2, 1.8.1.4, 2.3.1.61
   CoA + 2-oxoadipate(2-) + NAD(+) ⇌ NADH(2-) + CO(2) + glutaryl-CoA(5-)  (intracellular)
   Genes: KKY_3189
   KEGG R01933

4. Glutaryl-CoA:(acceptor) 2,3-oxidoreductase (decarboxylating) (MNXR58248_i), EC 1.3.8.6, 1.3.99.7
   CO(2) + crotonoyl-CoA(4-) + a reduced electron-transfer flavoprotein ⇌ Electron-transferring flavoprotein + glutaryl-CoA(5-)  (intracellular)
   Genes: KKY_357
   KEGG R02488

5. Indole-3-acetaldehyde:NAD+ oxidoreductase (MNXR654_i), EC 1.2.1.3
   H2O + indole-3-acetaldehyde + NAD(+) ⇌ 2 H(+) + NADH(2-) + indole-3-acetate  (intracellular)
   Genes: KKY_2530 or KKY_26 or KKY_3793
   KEGG R02678

6. 3-Indoleacetonitrile aminohydrolase (MNXR3912_i), EC 3.5.5.1
   H(+) + indole-3-acetonitrile + 2 H2O ⇌ H(+) + NH4(+) + indole-3-acetate  (intracellular)
   Genes: KKY_3824
   KEGG R03093

7. 5-Hydroxyindoleacetaldehyde:NAD+ oxidoreductase (MNXR275_i), EC 1.2.1.3
   2 H(+) + NADH(2-) + (5-hydroxyindol-3-yl)acetate ⇌ (5-hydroxyindol-3-yl)acetaldehyde + H2O + NAD(+)  (intracellular)
   Genes: KKY_2530 or KKY_26 or KKY_3793
   KEGG R04903

8. 5-hydroxyindoleacetaldehyde:oxygen oxidoreductase (MNXR274_i), EC 1.2.3.1
   H(+) + (5-hydroxyindol-3-yl)acetate + hydrogen peroxide ⇌ (5-hydroxyindol-3-yl)acetaldehyde + H2O + dioxygen  (intracellular)
   Genes: KKY_2530 or KKY_26 or KKY_3793
   KEGG R04904

9. R02670 (MNXR46091_i), EC 1.11.1.21, 1.11.1.6
   2 H(+) + 2 hydrogen peroxide + 2 superoxide + Cinnavalininate ⇌ 2 3-hydroxyanthranilate + 4 dioxygen  (intracellular)
   Genes: KKY_2014
   KEGG R02670

10. Acetyl-CoA:acetyl-CoA C-acetyltransferase (MNXR341_i), EC 2.3.1.16, 2.3.1.9
   CoA + acetoacetyl-CoA(4-) ⇌ 2 acetyl-CoA(4-)  (intracellular)
   Genes: KKY_2317 or KKY_2324 or KKY_2524
   KEGG R00238

11. R04293 (MNXR4558_i)
   H2O + quinolinate(2-) ⇌ cis,cis-2-amino-3-(3-oxoprop-1-enyl)but-2-enedioate  (intracellular)
   KEGG R04293

Genes: KKY_2525, KKY_3111, KKY_2680, MetaCyc_GJXT_151_MONOMER, MetaCyc_GJXT_153_MONOMER, MetaCyc_GJXT_2316_MONOMER, MetaCyc_GJXT_2675_MONOMER, KKY_2317, KKY_2324, KKY_2524, KKY_357, KKY_2014, KKY_3189, KKY_2530, KKY_26, KKY_3793, KKY_3824